Cardiolipin Biosynthesis CL(i-12:0/13:0/i-20:0/a-21:0) (SMP0670263)

Organism: Rattus norvegicus
Category: Metabolite Pathway / Metabolic
Propagated by homology from SMP0228285

Summary
Cardiolipin (CL) is an important component of the inner mitochondrial membrane where it constitutes about 20% of the total lipid composition. It is essential for the optimal function of numerous enzymes that are involved in mitochondrial energy metabolism (Wikipedia). Cardiolipin biosynthesis occurs mainly in the mitochondria, but there also exists an alternative synthesis route for CDP-diacylglycerol that takes place in the endoplasmic reticulum. This second route may supplement this pathway. All membrane-localized enzymes are coloured dark green in the image. First, dihydroxyacetone phosphate (or glycerone phosphate) from glycolysis is used by the cytosolic enzyme glycerol-3-phosphate dehydrogenase [NAD(+)] to synthesize sn-glycerol 3-phosphate. Second, the mitochondrial outer membrane enzyme glycerol-3-phosphate acyltransferase esterifies an acyl-group to the sn-1 position of sn-glycerol 3-phosphate to form 1-acyl-sn-glycerol 3-phosphate (lysophosphatidic acid or LPA). Third, the enzyme 1-acyl-sn-glycerol-3-phosphate acyltransferase converts LPA into phosphatidic acid (PA or 1,2-diacyl-sn-glycerol 3-phosphate) by esterifying an acyl-group to the sn-2 position of the glycerol backbone. PA is then transferred to the inner mitochondrial membrane to continue cardiolipin synthesis. Fourth, magnesium-dependent phosphatidate cytidylyltransferase catalyzes the conversion of PA into CDP-diacylglycerol. Fifth, CDP-diacylglycerol--glycerol-3-phosphate 3-phosphatidyltransferase synthesizes phosphatidylglycerophosphate (PGP). Sixth, phosphatidylglycerophosphatase and protein-tyrosine phosphatase dephosphorylates PGP to form phosphatidylglycerol (PG). Last, cardiolipin synthase catalyzes the synthesis of cardiolipin by transferring a phosphatidyl group from a second CDP-diacylglycerol to PG. It requires a divalent metal cation cofactor.

References
PMID 15057822, PMID 22673903, PMID 15489334, PMID 15632090